A KEGG organism pathway
Organism: Paracoccus homiensis (Prokaryotes > Bacteria > Alphaproteobacteria > Paracoccus)
Derived from the reference map by orthology, which does not show that the pathway is active here.
Only part of this genome's gene assignments is listed here. (part 2 of 2)

## Further reactions
* 3-Methyl-2-oxobutanoic acid <=> 2-Dehydropantoate. 5,10-Methylenetetrahydrofolate + 3-Methyl-2-oxobutanoic acid + H2O <=> Tetrahydrofolate + 2-Dehydropantoate (R01226, EC 2.1.2.11). Catalysed by 3-methyl-2-oxobutanoate hydroxymethyltransferase: panB (ACLISE_08735).
* (R)-Pantoate + beta-Alanine <=> Pantothenate. ATP + (R)-Pantoate + beta-Alanine <=> AMP + Diphosphate + Pantothenate (R02473, EC 6.3.2.1). Catalysed by pantoate--beta-alanine ligase: panC (ACLISE_08730).
* O-Phospho-L-homoserine <=> L-Threonine. O-Phospho-L-homoserine + H2O <=> L-Threonine + Orthophosphate (R01466, EC 4.2.3.1). Catalysed by threonine synthase: thrC (ACLISE_01745).
* L-Aspartate <=> (2S)-2-Nitrobutanedioate. L-Aspartate + 3 NADPH + 3 H+ + 3 Oxygen <=> (2S)-2-Nitrobutanedioate + 3 NADP+ + 4 H2O (R12907, EC 1.14.13.248). Catalysed by L-aspartate N-monooxygenase (nitrosuccinate-forming): ACLISE_06700.
* L-Glutamate + L-Cysteine => gamma-L-Glutamyl-L-cysteine. ATP + L-Glutamate + L-Cysteine <=> ADP + Orthophosphate + gamma-L-Glutamyl-L-cysteine (R00894, EC 6.3.2.2). Catalysed by glutamate---cysteine ligase: ACLISE_00950.
* trans,trans-Farnesyl diphosphate <=> di-trans,poly-cis-Undecaprenyl diphosphate. trans,trans-Farnesyl diphosphate + 8 Isopentenyl diphosphate <=> di-trans,poly-cis-Undecaprenyl diphosphate + 8 Diphosphate (R06447, EC 2.5.1.31). Catalysed by undecaprenyl diphosphate synthase: uppS (ACLISE_07225).
* trans,trans-Farnesyl diphosphate <=> all-trans-Octaprenyl diphosphate. trans,trans-Farnesyl diphosphate + 5 Isopentenyl diphosphate <=> all-trans-Octaprenyl diphosphate + 5 Diphosphate (R09248, EC 2.5.1.90). Catalysed by octaprenyl-diphosphate synthase: ACLISE_09510.
* Acetyl-CoA <=> Malonyl-CoA. ATP + Acetyl-CoA + HCO3- <=> ADP + Orthophosphate + Malonyl-CoA (R00742, EC 6.4.1.2). Catalysed by acetyl-CoA carboxylase, biotin carboxylase subunit: accC (ACLISE_05100); acetyl-CoA carboxylase carboxyl transferase subunit beta: accD (ACLISE_11355); acetyl-CoA carboxylase biotin carboxyl carrier protein: accB (ACLISE_05105).
* Acetaldehyde <=> Acetate. Acetaldehyde + NADP+ + H2O <=> Acetate + NADPH + H+ (R00711, EC 1.2.1.-). Catalysed by aldehyde dehydrogenase: adh (ACLISE_00160).
* Phosphoenolpyruvate + Glycerone <=> Pyruvate + Glycerone phosphate (R01012, EC 2.7.1.121). Catalysed by phosphoenolpyruvate---glycerone phosphotransferase subunit DhaK: ACLISE_15705.
* Pyruvate <=> Phosphoenolpyruvate. ATP + Pyruvate <=> ADP + Phosphoenolpyruvate (R00200, EC 2.7.1.40). Catalysed by pyruvate kinase: pyk (ACLISE_05035).
* Pyruvate <=> Acetyl-CoA. Pyruvate + CoA + NAD+ <=> Acetyl-CoA + CO2 + NADH + H+ (R00209, EC 1.2.1.104). Catalysed by pyruvate dehydrogenase E1 component subunit alpha: pdhA (ACLISE_02430); dihydrolipoyl dehydrogenase: lpdA.
* Dimethylallyl diphosphate <=> tRNA containing 6-isopentenyladenosine. Dimethylallyl diphosphate + tRNA adenine <=> Diphosphate + tRNA containing 6-isopentenyladenosine (R01122, EC 2.5.1.75). Catalysed by tRNA dimethylallyltransferase: miaA (ACLISE_07245).
* 2-Oxoglutarate <=> Succinyl-CoA. 2-Oxoglutarate + CoA + NAD+ <=> Succinyl-CoA + CO2 + NADH + H+ (R08549, EC 1.2.1.105). Catalysed by 2-oxoglutarate dehydrogenase E1 component: ACLISE_07375; dihydrolipoyl dehydrogenase: lpdA; 2-oxoglutarate dehydrogenase E2 component (dihydrolipoamide succinyltransferase): odhB (ACLISE_07380).
* L-Glutamate <=> 2-Oxoglutarate. 2 L-Glutamate + NADP+ <=> L-Glutamine + 2-Oxoglutarate + NADPH + H+ (R00114, EC 1.4.1.13). Catalysed by glutamate synthase (NADPH) large chain: gltB (ACLISE_00640).
* L-Glutamate <=> L-Glutamyl 5-phosphate. ATP + L-Glutamate <=> ADP + L-Glutamyl 5-phosphate (R00239, EC 2.7.2.11). Catalysed by glutamate 5-kinase: proB (ACLISE_06455).
* N-Acetyl-L-glutamate <=> N-Acetyl-L-glutamate 5-phosphate. ATP + N-Acetyl-L-glutamate <=> ADP + N-Acetyl-L-glutamate 5-phosphate (R02649, EC 2.7.2.8). Catalysed by acetylglutamate kinase: argB (ACLISE_10155).
* L-Glutamate + L-Aspartate 4-semialdehyde <=> 2-Oxoglutarate + L-2,4-Diaminobutanoate (R06977, EC 2.6.1.76). Catalysed by diaminobutyrate-2-oxoglutarate transaminase: ectB (ACLISE_04555).
* Uroporphyrinogen I <=> Coproporphyrinogen I. Uroporphyrinogen I <=> Coproporphyrinogen I + 4 CO2 (R04972, EC 4.1.1.37). Catalysed by uroporphyrinogen decarboxylase: hemE.
* Heme <=> Heme O. Heme + H2O + trans,trans-Farnesyl diphosphate <=> Heme O + Diphosphate (R07411, EC 2.5.1.141). Catalysed by heme o synthase: cyoE (ACLISE_01720).
* L-Serine <=> Pyruvate. L-Serine <=> Pyruvate + Ammonia (R00220, EC 4.3.1.19). Catalysed by threonine dehydratase: eutB (ACLISE_09165), ilvA (ACLISE_09745).
* L-Serine <=> O-Phospho-L-serine. O-Phospho-L-serine + H2O <=> L-Serine + Orthophosphate (R00582, EC 3.1.3.3). Catalysed by phosphoserine phosphatase: serB (ACLISE_11750).
* L-Cystathionine <=> L-Homocysteine. L-Cystathionine + H2O <=> L-Homocysteine + Ammonia + Pyruvate (R01286, EC 4.4.1.13). Catalysed by cysteine-S-conjugate beta-lyase: ACLISE_09405.
* L-Homocysteine <=> L-Methionine. 5-Methyltetrahydrofolate + L-Homocysteine <=> Tetrahydrofolate + L-Methionine (R00946, EC 2.1.1.13). Catalysed by 5-methyltetrahydrofolate--homocysteine methyltransferase: bmt (ACLISE_01165).
* 2-(2'-Methylthio)ethylmalic acid <=> 3-(2'-Methylthio)ethylmalic acid (R08620, EC 4.2.1.170). Catalysed by 3-isopropylmalate/(R)-2-methylmalate dehydratase large subunit: leuC.
* 2-Phospho-D-glycerate <=> Phosphoenolpyruvate. 2-Phospho-D-glycerate <=> Phosphoenolpyruvate + H2O (R00658, EC 4.2.1.11). Catalysed by enolase 1/2/3: eno (ACLISE_06435), eno (ACLISE_15730).
* 2-Phospho-D-glycerate <=> 3-Phospho-D-glycerate (R01518, EC 5.4.2.12). Catalysed by 2,3-bisphosphoglycerate-independent phosphoglycerate mutase: gpmI (ACLISE_11110).
* Ammonia <=> L-Glutamine. L-Glutamine + H2O <=> L-Glutamate + Ammonia (R00256, EC 3.5.1.2, 6.3.5.5). Catalysed by carbamoyl-phosphate synthase large subunit: carB; carbamoyl-phosphate synthase small subunit: carA; phosphoribosylformylglycinamidine synthase subunit PurQ / glutaminase: purQ (ACLISE_02285).
* L-Proline <=> (S)-1-Pyrroline-5-carboxylate. L-Proline + NAD+ <=> (S)-1-Pyrroline-5-carboxylate + NADH + H+ (R01248, EC 1.5.1.2). Catalysed by pyrroline-5-carboxylate reductase: proC (ACLISE_01895).
* L-Proline <=> (S)-1-Pyrroline-5-carboxylate. L-Proline + NADP+ <=> (S)-1-Pyrroline-5-carboxylate + NADPH + H+ (R01251, EC 1.5.1.2). Catalysed by pyrroline-5-carboxylate reductase: proC.
* ATP + Glycerol <=> ADP + sn-Glycerol 3-phosphate (R00847, EC 2.7.1.30). Catalysed by glycerol kinase: glpK (ACLISE_13015).
* CDP-diacylglycerol <=> Phosphatidylcholine. CDP-diacylglycerol + Choline <=> CMP + Phosphatidylcholine (R05794, EC 2.7.8.24). Catalysed by phosphatidylcholine synthase: ACLISE_10930.
* ADP <=> ATP. ATP + NDP <=> ADP + Nucleoside triphosphate (R00331, EC 2.7.4.6). Catalysed by nucleoside-diphosphate kinase: ndk (ACLISE_01335).
* N-Acetyl-L-glutamate 5-semialdehyde <=> N-Acetyl-L-glutamate 5-phosphate. N-Acetyl-L-glutamate 5-semialdehyde + Orthophosphate + NADP+ <=> N-Acetyl-L-glutamate 5-phosphate + NADPH + H+ (R03443, EC 1.2.1.38). Catalysed by N-acetyl-gamma-glutamyl-phosphate reductase: argC (ACLISE_00175).
* L-Ornithine <=> Putrescine. L-Ornithine <=> Putrescine + CO2 (R00670, EC 4.1.1.17). Catalysed by ornithine decarboxylase: ACLISE_01020.
* sn-Glycerol 3-phosphate <=> Glycerone phosphate. sn-Glycerol 3-phosphate + FAD <=> Glycerone phosphate + FADH2 (R00848, EC 1.1.5.3). Catalysed by glycerol-3-phosphate dehydrogenase: glpD (ACLISE_12980).
* 2-Polyprenyl-6-methoxyphenol <=> 2-Polyprenyl-6-methoxy-1,4-benzoquinone. 2-Polyprenyl-6-methoxyphenol + Oxygen <=> 2-Polyprenyl-6-methoxy-1,4-benzoquinone + H2O (R08773, EC 1.14.13.-). Catalysed by 2-octaprenyl-6-methoxyphenol hydroxylase: ACLISE_01115.
* D-Glyceraldehyde 3-phosphate <=> Glycerone phosphate (R01015, EC 5.3.1.1). Catalysed by triosephosphate isomerase (TIM): tpiA (ACLISE_05900).
* D-Glyceraldehyde 3-phosphate <=> 3-Phospho-D-glyceroyl phosphate. D-Glyceraldehyde 3-phosphate + Orthophosphate + NAD+ <=> 3-Phospho-D-glyceroyl phosphate + NADH + H+ (R01061, EC 1.2.1.12). Catalysed by glyceraldehyde 3-phosphate dehydrogenase (phosphorylating): gap (ACLISE_04805).
* D-Glyceraldehyde 3-phosphate + D-Fructose 6-phosphate <=> D-Erythrose 4-phosphate + D-Xylulose 5-phosphate. D-Fructose 6-phosphate + D-Glyceraldehyde 3-phosphate <=> D-Erythrose 4-phosphate + D-Xylulose 5-phosphate (R01067, EC 2.2.1.1). Catalysed by transketolase: tkt (ACLISE_05460).
* D-Glyceraldehyde 3-phosphate + Sedoheptulose 7-phosphate <=> D-Xylulose 5-phosphate + D-Ribose 5-phosphate. Sedoheptulose 7-phosphate + D-Glyceraldehyde 3-phosphate <=> D-Ribose 5-phosphate + D-Xylulose 5-phosphate (R01641, EC 2.2.1.1). Catalysed by transketolase: tkt.
* D-Ribose 5-phosphate <=> D-Ribulose 5-phosphate (R01056, EC 5.3.1.6). Catalysed by ribose 5-phosphate isomerase A: rpiA (ACLISE_05950).
* D-Glyceraldehyde 3-phosphate + Sedoheptulose 7-phosphate <=> D-Erythrose 4-phosphate + D-Fructose 6-phosphate. Sedoheptulose 7-phosphate + D-Glyceraldehyde 3-phosphate <=> D-Erythrose 4-phosphate + D-Fructose 6-phosphate (R08575, EC 2.2.1.2). Catalysed by transaldolase: fsa (ACLISE_00470).
* D-Fructose 6-phosphate <=> D-Fructose 1,6-bisphosphate. D-Fructose 1,6-bisphosphate + H2O <=> D-Fructose 6-phosphate + Orthophosphate (R00762, EC 3.1.3.11). Catalysed by fructose-1,6-bisphosphatase II / sedoheptulose-1,7-bisphosphatase: glpX (ACLISE_11070).
* 2-Oxoadipate <=> Glutaryl-CoA. 2-Oxoadipate + CoA + NAD+ <=> Glutaryl-CoA + CO2 + NADH + H+ (R01933, EC 1.2.1.-). Catalysed by dihydrolipoyl dehydrogenase: lpdA; 2-oxoglutarate dehydrogenase E2 component (dihydrolipoamide succinyltransferase): odhB.
* Indole <=> L-Tryptophan. L-Serine + Indole <=> L-Tryptophan + H2O (R00674, EC 4.2.1.20). Catalysed by tryptophan synthase alpha chain: trpA.
* L-Arginine <=> Urea + L-Ornithine. L-Arginine + H2O <=> L-Ornithine + Urea (R00551, EC 3.5.3.1). Catalysed by arginase: rocF (ACLISE_03615).
* Agmatine <=> Putrescine. Agmatine + H2O <=> Putrescine + Urea (R01157, EC 3.5.3.11). Catalysed by agmatinase: speB (ACLISE_01185).
* Isocitrate <=> Oxalosuccinate. Isocitrate + NADP+ <=> Oxalosuccinate + NADPH + H+ (R01899, EC 1.1.1.42). Catalysed by isocitrate dehydrogenase: ACLISE_02270.
* Oxalosuccinate <=> 2-Oxoglutarate. Oxalosuccinate <=> 2-Oxoglutarate + CO2 (R00268, EC 1.1.1.42). Catalysed by isocitrate dehydrogenase: ACLISE_02270.
* (S)-Malate <=> Fumarate. (S)-Malate <=> Fumarate + H2O (R01082, EC 4.2.1.2). Catalysed by fumarate hydratase, class II: fumC (ACLISE_08485).
* alpha-D-Glucose 6-phosphate <=> beta-D-Glucose 6-phosphate (R02739, EC 5.3.1.9). Catalysed by glucose-6-phosphate isomerase: pgi (ACLISE_07575).
* beta-D-Glucose 6-phosphate <=> D-Glucono-1,5-lactone 6-phosphate. beta-D-Glucose 6-phosphate + NADP+ <=> D-Glucono-1,5-lactone 6-phosphate + NADPH + H+ (R02736, EC 1.1.1.363, 1.1.1.49). Catalysed by glucose-6-phosphate 1-dehydrogenase: zwf (ACLISE_07585).
* D-Glucono-1,5-lactone 6-phosphate <=> 6-Phospho-D-gluconate. D-Glucono-1,5-lactone 6-phosphate + H2O <=> 6-Phospho-D-gluconate (R02035, EC 3.1.1.31). Catalysed by 6-phosphogluconolactonase: pgl (ACLISE_07580).
* 6-Phospho-D-gluconate <=> D-Ribulose 5-phosphate. 6-Phospho-D-gluconate + NADP+ <=> D-Ribulose 5-phosphate + CO2 + NADPH + H+ (R01528, EC 1.1.1.44). Catalysed by 6-phosphogluconate dehydrogenase: gndA (ACLISE_04570).
* 6-Phospho-D-gluconate <=> D-Ribulose 5-phosphate. 6-Phospho-D-gluconate + NAD+ <=> D-Ribulose 5-phosphate + CO2 + NADH + H+ (R10221, EC 1.1.1.343). Catalysed by 6-phosphogluconate dehydrogenase: gndA.
* beta-D-Glucose 6-phosphate <=> D-Glucono-1,5-lactone 6-phosphate. beta-D-Glucose 6-phosphate + NAD+ <=> D-Glucono-1,5-lactone 6-phosphate + NADH + H+ (R10907, EC 1.1.1.363). Catalysed by glucose-6-phosphate 1-dehydrogenase: zwf.
* alpha-D-Glucose 6-phosphate <=> beta-D-Fructose 6-phosphate (R02740, EC 5.3.1.9). Catalysed by glucose-6-phosphate isomerase: pgi.
* alpha-D-Glucose 6-phosphate <=> D-Fructose 6-phosphate (R13199, EC 5.3.1.9). Catalysed by glucose-6-phosphate isomerase: pgi.
* D-Glucose 6-phosphate <=> D-Fructose 6-phosphate (R00771, EC 5.3.1.9). Catalysed by glucose-6-phosphate isomerase: pgi.
* myo-Inositol <=> 2,4,6/3,5-Pentahydroxycyclohexanone. myo-Inositol + NAD+ <=> 2,4,6/3,5-Pentahydroxycyclohexanone + NADH + H+ (R01183, EC 1.1.1.18). Catalysed by myo-inositol 2-dehydrogenase / D-chiro-inositol 1-dehydrogenase: iolG (ACLISE_15265).
* Starch <=> D-Glucose 1-phosphate. Starch + Orthophosphate <=> Amylose + D-Glucose 1-phosphate (R02111, EC 2.4.1.1). Catalysed by glycogen phosphorylase: ACLISE_11690.
* Succinate <=> Succinyl-CoA. ATP + Succinate + CoA <=> ADP + Orthophosphate + Succinyl-CoA (R00405, EC 6.2.1.5). Catalysed by succinyl-CoA synthetase alpha subunit: sucD (ACLISE_07365); succinyl-CoA synthetase beta subunit: sucC (ACLISE_07360).
* Succinate <=> Fumarate. Quinone + Succinate <=> Hydroquinone + Fumarate (R02164, EC 1.3.5.1). Catalysed by succinate dehydrogenase flavoprotein subunit: sdhA (ACLISE_07310); succinate dehydrogenase iron-sulfur subunit: ACLISE_07290.
* L-Threonine <=> 2-Oxobutanoate. L-Threonine <=> 2-Oxobutanoate + Ammonia (R00996, EC 4.3.1.19). Catalysed by threonine dehydratase: eutB, ilvA.
* Fe-coproporphyrin III <=> Coproporphyrin III. Fe-coproporphyrin III + 2 H+ <=> Coproporphyrin III + Fe2+ (R11329, EC 4.99.1.9). Catalysed by protoporphyrin/coproporphyrin ferrochelatase: hemH.
* Aminofructose 6-phosphate <=> Iminoerythrose 4-phosphate. Aminofructose 6-phosphate + D-Ribose 5-phosphate <=> Iminoerythrose 4-phosphate + Sedoheptulose 7-phosphate (R06590, EC 2.2.1.1). Catalysed by transketolase: tkt.
* IMP <=> 1-(5'-Phosphoribosyl)-5-formamido-4-imidazolecarboxamide. IMP + H2O <=> 1-(5'-Phosphoribosyl)-5-formamido-4-imidazolecarboxamide (R01127, EC 3.5.4.10). Catalysed by phosphoribosylaminoimidazolecarboxamide formyltransferase / IMP cyclohydrolase: purH (ACLISE_13160).
* Xanthosine 5'-phosphate <=> Xanthine. Xanthosine 5'-phosphate + Diphosphate <=> Xanthine + 5-Phospho-alpha-D-ribose 1-diphosphate (R02142, EC 2.4.2.22). Catalysed by xanthine phosphoribosyltransferase: gpt (ACLISE_06795).
* Xanthosine 5'-phosphate <=> Xanthosine. Xanthosine 5'-phosphate + H2O <=> Xanthosine + Orthophosphate (R02719, EC 3.1.3.5). Catalysed by 5'/3'-nucleotidase: surE (ACLISE_05005).
* 5-Phosphoribosylamine <=> 5-Phospho-alpha-D-ribose 1-diphosphate. 5-Phosphoribosylamine + Diphosphate + L-Glutamate <=> L-Glutamine + 5-Phospho-alpha-D-ribose 1-diphosphate + H2O (R01072, EC 2.4.2.14). Catalysed by amidophosphoribosyltransferase: purF (ACLISE_06995).
* Apo-[acyl-carrier protein] <=> Acyl-carrier protein. CoA + Apo-[acyl-carrier protein] <=> Adenosine 3',5'-bisphosphate + Acyl-carrier protein (R01625, EC 2.7.8.7). Catalysed by holo-[acyl-carrier protein] synthase: acpS (ACLISE_09625).
* (S)-3-Hydroxybutanoyl-CoA <=> Acetoacetyl-CoA. (S)-3-Hydroxybutanoyl-CoA + NAD+ <=> Acetoacetyl-CoA + NADH + H+ (R01975, EC 1.1.1.35). Catalysed by 3-hydroxyacyl-CoA dehydrogenase / enoyl-CoA hydratase / 3-hydroxybutyryl-CoA epimerase: ACLISE_08970.
* (S)-3-Hydroxybutanoyl-CoA <=> Crotonoyl-CoA. (S)-3-Hydroxybutanoyl-CoA <=> Crotonoyl-CoA + H2O (R03026, EC 4.2.1.150, 4.2.1.17). Catalysed by short-chain-enoyl-CoA hydratase: ACLISE_13680; 3-hydroxyacyl-CoA dehydrogenase / enoyl-CoA hydratase / 3-hydroxybutyryl-CoA epimerase: ACLISE_08970.
* 5-Phosphoribosylamine <=> 5'-Phosphoribosylglycinamide. ATP + 5-Phosphoribosylamine + Glycine <=> ADP + Orthophosphate + 5'-Phosphoribosylglycinamide (R04144, EC 6.3.4.13). Catalysed by phosphoribosylamine---glycine ligase: purD (ACLISE_08135).
* 5'-Phosphoribosylglycinamide <=> 5'-Phosphoribosyl-N-formylglycinamide. 10-Formyltetrahydrofolate + 5'-Phosphoribosylglycinamide <=> Tetrahydrofolate + 5'-Phosphoribosyl-N-formylglycinamide (R04325, EC 2.1.2.2). Catalysed by phosphoribosylglycinamide formyltransferase 1: purN (ACLISE_06250).
* 5'-Phosphoribosyl-N-formylglycinamide <=> 2-(Formamido)-N1-(5'-phosphoribosyl)acetamidine. ATP + 5'-Phosphoribosyl-N-formylglycinamide + L-Glutamine + H2O <=> ADP + Orthophosphate + 2-(Formamido)-N1-(5'-phosphoribosyl)acetamidine + L-Glutamate (R04463, EC 6.3.5.3). Catalysed by phosphoribosylformylglycinamidine synthase subunit PurS: purS (ACLISE_08915); phosphoribosylformylglycinamidine synthase subunit PurQ / glutaminase: purQ; phosphoribosylformylglycinamidine synthase subunit PurL: purL (ACLISE_05710).
* 2-(Formamido)-N1-(5'-phosphoribosyl)acetamidine <=> Aminoimidazole ribotide. ATP + 2-(Formamido)-N1-(5'-phosphoribosyl)acetamidine <=> ADP + Orthophosphate + Aminoimidazole ribotide (R04208, EC 6.3.3.1). Catalysed by phosphoribosylformylglycinamidine cyclo-ligase: purM (ACLISE_06245).
* 1-(5-Phospho-D-ribosyl)-5-amino-4-imidazolecarboxylate <=> 1-(5'-Phosphoribosyl)-5-amino-4-(N-succinocarboxamide)-imidazole. ATP + 1-(5-Phospho-D-ribosyl)-5-amino-4-imidazolecarboxylate + L-Aspartate <=> ADP + Orthophosphate + 1-(5'-Phosphoribosyl)-5-amino-4-(N-succinocarboxamide)-imidazole (R04591, EC 6.3.2.6). Catalysed by phosphoribosylaminoimidazole-succinocarboxamide synthase: purC (ACLISE_08920).
* 1-(5'-Phosphoribosyl)-5-amino-4-(N-succinocarboxamide)-imidazole <=> 1-(5'-Phosphoribosyl)-5-amino-4-imidazolecarboxamide. 1-(5'-Phosphoribosyl)-5-amino-4-(N-succinocarboxamide)-imidazole <=> Fumarate + 1-(5'-Phosphoribosyl)-5-amino-4-imidazolecarboxamide (R04559, EC 4.3.2.2). Catalysed by adenylosuccinate lyase: purB (ACLISE_04820).
* 1-(5'-Phosphoribosyl)-5-amino-4-imidazolecarboxamide <=> 1-(5'-Phosphoribosyl)-5-formamido-4-imidazolecarboxamide. 10-Formyltetrahydrofolate + 1-(5'-Phosphoribosyl)-5-amino-4-imidazolecarboxamide <=> Tetrahydrofolate + 1-(5'-Phosphoribosyl)-5-formamido-4-imidazolecarboxamide (R04560, EC 2.1.2.3). Catalysed by phosphoribosylaminoimidazolecarboxamide formyltransferase / IMP cyclohydrolase: purH.
* (2S,3S)-3-Hydroxy-2-methylbutanoyl-CoA <=> 2-Methylacetoacetyl-CoA. (2S,3S)-3-Hydroxy-2-methylbutanoyl-CoA + NAD+ <=> 2-Methylacetoacetyl-CoA + NADH + H+ (R04203, EC 1.1.1.35). Catalysed by 3-hydroxyacyl-CoA dehydrogenase / enoyl-CoA hydratase / 3-hydroxybutyryl-CoA epimerase: ACLISE_08970.
* (2S,3S)-3-Hydroxy-2-methylbutanoyl-CoA <=> 2-Methylbut-2-enoyl-CoA. (2S,3S)-3-Hydroxy-2-methylbutanoyl-CoA <=> 2-Methylbut-2-enoyl-CoA + H2O (R04204, EC 4.2.1.17). Catalysed by 3-hydroxyacyl-CoA dehydrogenase / enoyl-CoA hydratase / 3-hydroxybutyryl-CoA epimerase: ACLISE_08970.
* 2-Octaprenyl-3-methyl-5-hydroxy-6-methoxy-1,4-benzoquinone <=> Ubiquinone-8. 2-Octaprenyl-3-methyl-5-hydroxy-6-methoxy-1,4-benzoquinone + S-Adenosyl-L-methionine <=> Ubiquinone-8 + S-Adenosyl-L-homocysteine (R05614, EC 2.1.1.64). Catalysed by 2-polyprenyl-6-hydroxyphenyl methylase / 3-demethylubiquinone-9 3-methyltransferase: ubiG.
* alpha,alpha'-Trehalose 6-phosphate <=> alpha,alpha-Trehalose. alpha,alpha'-Trehalose 6-phosphate + H2O <=> alpha,alpha-Trehalose + Orthophosphate (R02778, EC 3.1.3.12). Catalysed by trehalose 6-phosphate phosphatase: otsB (ACLISE_00185).
* Enzyme N6-(dihydrolipoyl)lysine + NAD+ <=> Enzyme N6-(lipoyl)lysine + NADH + H+ (R07618, EC 1.8.1.4). Catalysed by dihydrolipoyl dehydrogenase: lpdA.

## Other genes on the map
* plsX (ACLISE_10960): phosphate acyltransferase [K03621; EC 2.3.1.274]

This pathway is Biosynthesis of secondary metabolites - Paracoccus homiensis.
KEGG pathway phoi01110

## Modules complete in this genome
* Valine/isoleucine biosynthesis, pyruvate => valine / 2-oxobutanoate => isoleucine (M00019)
* Cysteine biosynthesis, serine => cysteine (M00021)
* Shikimate pathway, phosphoenolpyruvate + erythrose-4P => chorismate (M00022)
* Tryptophan biosynthesis, chorismate => tryptophan (M00023)
* Leucine biosynthesis, 2-oxoisovalerate => 2-oxoisocaproate (M00432)
* dTDP-L-Rha biosynthesis, Glc-1P => dTDP-L-Rha (M00793)
